One subsystem of Brevundimonas-naejangsanensis (paromita98/RECONSTRUCTION-OF-GENOME-SCALE-METABOLIC-MODEL), a genome-scale metabolic model of Brevundimonas naejangsanensis: 8 reactions.

1. chitobiose N-acetylglucosaminohydrolase, EC 3.2.1.52, 3.2.1.29, 3.2.1.30
   H2O + Chitobiose -> 2 N-Acetyl-D-glucosamine  (cytosol)

2. beta-D-Galactosyl-1,4-beta-D-glucosylceramide N-acetylhexosaminohydrolase, EC 3.2.1.52, 3.2.1.29, 3.2.1.30
   H2O + GA2 -> N-Acetyl-D-chondrosamine + LacCer  (cytosol)

3. Trihexosylceramide N-acetylhexosaminohydrolase, EC 3.2.1.52, 3.2.1.29, 3.2.1.30
   H2O + Globoside -> N-Acetyl-D-chondrosamine + Trihexosylceramide  (cytosol)

4. N-Acetyl-D-galactosaminyl-(N-acetylneuraminyl)-D-galactosyl-D- glucosylceramide N-acetylhexosaminohydrolase, EC 3.2.1.52, 3.2.1.29, 3.2.1.30
   H2O + GM2 -> N-Acetyl-D-chondrosamine + GM3  (cytosol)

5. chitobiose N-acetylglucosaminohydrolase, EC 3.2.1.52, 3.2.1.29, 3.2.1.30
   H2O + Chitobiose -> 2 N-Acetyl-beta-D-glucosamine  (cytosol)

6. beta-D-Galactosyl-1,4-beta-D-glucosylceramide N-acetylhexosaminohydrolase, EC 3.2.1.52, 3.2.1.29, 3.2.1.30
   H2O + GA2 -> LacCer + N-Acetyl-beta-D-galactosamine  (cytosol)

7. Trihexosylceramide N-acetylhexosaminohydrolase, EC 3.2.1.52, 3.2.1.29, 3.2.1.30
   H2O + Globoside -> Trihexosylceramide + N-Acetyl-beta-D-galactosamine  (cytosol)

8. N-Acetyl-D-galactosaminyl-(N-acetylneuraminyl)-D-galactosyl-D- glucosylceramide N-acetylhexosaminohydrolase, EC 3.2.1.52, 3.2.1.29, 3.2.1.30
   H2O + GM2 -> GM3 + N-Acetyl-beta-D-galactosamine  (cytosol)

Subsystem: chitin degradation II (Vibrio)